# phospholipid biosynthesis (CL(19:0cycv8c/19:0cycv8c/14:0/16:1(9Z))) (PW001435)

Organism: Escherichia coli K-12 MG1655
Source: ECMDB

## Proteins
1-acyl-sn-glycerol-3-phosphate acyltransferase (plsC, b3018, P26647); Acyl carrier protein (acpP, b1094, P0A6A8); CDP-diacylglycerol--glycerol-3-phosphate 3-phosphatidyltransferase (pgsA, b1912, P0ABF8); CDP-diacylglycerol--serine O-phosphatidyltransferase (pssA, b2585, P23830); Cardiolipin synthase C (clsC, b1046, P75919); Glycerol-3-phosphate acyltransferase (plsB, b4041, P0A7A7); Glycerol-3-phosphate dehydrogenase [NAD(P)+] (gpsA, b3608, P0A6S7); Phosphatidate cytidylyltransferase (cdsA, b0175, P0ABG1)

## Metabolites
CDP-DG(19:1(9Z)/18:1(9Z)); CL(19:0cycv8c/19:0cycv8c/14:0/16:1(9Z)); Carbon dioxide; Coenzyme A; Cytidine monophosphate; Cytidine triphosphate; DG(19:1(9Z)/18:1(9Z)/0:0); Dihydroxyacetone phosphate; Ethanolamine; Glycerol 3-phosphate; Hydrogen ion; L-Serine; LPA(18:1(9Z)/0:0); NADP; NADPH; Octadecenoyl-CoA (N-C18:1CoA); PE(19:iso/19:iso); PG(14:0/16:1(9Z)); PGP(18:1(9Z)/18:1(9Z)); PS(19:iso/18:1(9Z)); PS(19:iso/19:iso); Pyrophosphate; Stearoyl-CoA

## Reactions of these enzymes among the pathway's metabolites
1. Dihydroxyacetone phosphate + Hydrogen Ion + NADPH => NADP + Glycerol 3-phosphate; enzyme: Glycerol-3-phosphate dehydrogenase [NAD(P)+] (gpsA)
2. DG(19:1(9Z)/18:1(9Z)/0:0) + Hydrogen Ion + Cytidine triphosphate => Pyrophosphate + CDP-DG(19:1(9Z)/18:1(9Z)); enzyme: Phosphatidate cytidylyltransferase (cdsA)
3. CDP-DG(19:1(9Z)/18:1(9Z)) + Glycerol 3-phosphate => Hydrogen Ion + Cytidine monophosphate + PGP(18:1(9Z)/18:1(9Z)); enzyme: CDP-diacylglycerol--glycerol-3-phosphate 3-phosphatidyltransferase (pgsA)